Reactions with no subsystem in an organism or community that the file does not name
Subsystem of 165 (SBRG/bigg_models), a genome-scale metabolic model of an organism or community that the file does not name. It holds 12 reactions and 10 genes.

1. Ec_biomass_iJO1366_WT_53p95M
   7e-06 Molybdate [cytosol] + 0.024732 phosphatidylethanolamine (dihexadec-9enoyl, n-C16:1) [periplasm] + 0.255712 L-Glutamine [cytosol] + 0.209684 L-Serine [cytosol] + 0.000223 Enterochelin [cytosol] + 0.255712 L-Glutamate [cytosol] + 0.000673 three disacharide linked murein units (tetrapeptide crosslinked tetrapeptide (A2pm->D-ala) & tetrapeptide corsslinked tetrapeptide (A2pm->D-ala)) (middle of chain) [periplasm] + 0.004892 Phosphatidylglycerol (dihexadecanoyl, n-C16:0) [periplasm] + 0.000248 [4Fe-4S] iron-sulfur cluster [cytosol] + 0.024805 dATP [cytosol] + 0.333448 L-Lysine [cytosol] + 0.000605 two disacharide linked murein units, tripeptide crosslinked tetrapeptide (A2pm->D-ala) (middle of chain) [periplasm] + 2.5e-05 [2Fe-2S] iron-sulfur cluster [cytosol] + 0.000658 Mn2+ [cytosol] + 0.000223 Siroheme [cytosol] + 0.154187 Glycogen [cytosol] + 0.003805 Phosphatidylglycerol (dihexadec-9-enoyl, n-C16:1) [periplasm] + 0.180021 L-Phenylalanine [cytosol] + 7e-06 molybdopterin guanine dinucleotide [cytosol] + 0.009618 phosphatidylethanolamine (dihexadec-9enoyl, n-C16:1) [cytosol] + 0.133993 L-Tyrosine [cytosol] + 0.000112 Nicotinamide adenine dinucleotide phosphate [cytosol] + 0.140101 UTP [cytosol] + 0.005707 Phosphatidylglycerol (dihexadecanoyl, n-C16:0) [cytosol] + 0.209121 GTP [cytosol] + 2.4e-05 Co2+ [cytosol] + 0.411184 L-Valine [cytosol] + 0.004952 Chloride [cytosol] + 0.055234 L-Tryptophan [cytosol] + 0.00229 cardiolipin (tetrahexadec-9-enoyl, n-C16:1) [periplasm] + 0.004439 Phosphatidylglycerol (dihexadec-9-enoyl, n-C16:1) [cytosol] + 0.28742 L-Arginine [cytosol] + 2e-06 Biotin [cytosol] + 0.000335 Nicotinamide adenine dinucleotide phosphate - reduced [cytosol] + 0.002944 cardiolipin (tetrahexadecanoyl, n-C16:0) [periplasm] + 0.000223 Heme O [cytosol] + 0.000674 Cu2+ [cytosol] + 0.088988 L-Cysteine [cytosol] + 48.7529 H2O [cytosol] + 0.00118 cardiolipin (tetraoctadec-11-enoyl, n-C18:1) [periplasm] + 0.012366 phosphatidylethanolamine (dihexadecanoyl, n-C16:0) [cytosol] + 0.000279 Acetyl-CoA [cytosol] + 0.214798 L-Proline [cytosol] + 0.000223 5,10-Methylenetetrahydrofolate [cytosol] + 0.004952 Calcium [cytosol] + 0.129799 CTP [cytosol] + 0.234232 L-Aspartate [cytosol] + 0.001961 Phosphatidylglycerol (dioctadec-11-enoyl, n-C18:1) [periplasm] + 0.092056 L-Histidine [cytosol] + 0.000223 S-Adenosyl-L-methionine [cytosol] + 0.025612 dGTP [cytosol] + 0.246506 L-Threonine [cytosol] + 0.006388 Fe2+ [cytosol] + 0.499149 L-Alanine [cytosol] + 0.004126 Sulfate [cytosol] + 0.025612 dCTP [cytosol] + 0.005448 two disacharide linked murein units, tetrapeptide corsslinked tetrapeptide (A2pm->D-ala) (middle of chain) [periplasm] + 0.149336 L-Methionine [cytosol] + 3.1e-05 Malonyl-CoA [cytosol] + 9.8e-05 Succinyl-CoA [cytosol] + 0.18569 potassium [cytosol] + 0.000223 Flavin adenine dinucleotide oxidized [cytosol] + 0.000223 10-Formyltetrahydrofolate [cytosol] + 0.008253 magnesium [cytosol] + 0.006744 Spermidine [cytosol] + 0.595297 Glycine [cytosol] + 0.031798 phosphatidylethanolamine (dihexadecanoyl, n-C16:0) [periplasm] + 0.000223 Protoheme [cytosol] + 0.000223 Reduced glutathione [cytosol] + 0.012747 phosphatidylethanolamine (dioctadec-11-enoyl, n-C18:1) [periplasm] + 0.024805 dTTP [cytosol] + 0.012379 Ammonium [cytosol] + 7e-06 molybdopterin cytosine dinucleotide [cytosol] + 0.000168 Coenzyme A [cytosol] + 0.000223 Pyridoxal 5'-phosphate [cytosol] + 0.005381 two linked disacharide tetrapeptide murein units (uncrosslinked, middle of chain) [periplasm] + 0.000223 5-Methyltetrahydrofolate [cytosol] + 3e-06 lipoate (protein bound) [cytosol] + 0.002288 Phosphatidylglycerol (dioctadec-11-enoyl, n-C18:1) [cytosol] + 5.5e-05 Undecaprenyl diphosphate [cytosol] + 0.000223 chorismate [cytosol] + 0.008151 core oligosaccharide lipid A [extracellular] + 0.000223 Ubiquinol-8 [cytosol] + 0.000223 Riboflavin [cytosol] + 4.5e-05 Nicotinamide adenine dinucleotide - reduced [cytosol] + 0.234232 L-Asparagine [cytosol] + 0.000223 Adenosylcobalamin [cytosol] + 0.000307 nickel [cytosol] + 54.12 ATP [cytosol] + 0.000116 bis-molybdopterin guanine dinucleotide [cytosol] + 0.007428 Fe3+ [cytosol] + 0.000223 Menaquinol 8 [cytosol] + 0.001787 Nicotinamide adenine dinucleotide [cytosol] + 0.004957 phosphatidylethanolamine (dioctadec-11-enoyl, n-C18:1) [cytosol] + 0.03327 Putrescine [cytosol] + 0.000223 2-Demethylmenaquinol 8 [cytosol] + 0.282306 L-Isoleucine [cytosol] + 0.001345 two linked disacharide tripeptide murein units (uncrosslinked, middle of chain) [periplasm] + 0.000223 5,6,7,8-Tetrahydrofolate [cytosol] + 0.437778 L-Leucine [cytosol] + 0.000324 Zinc [cytosol] + 0.000223 Thiamine diphosphate [cytosol] => 53.95 ADP [cytosol] + 0.749831 Diphosphate [cytosol] + 53.95 H+ [cytosol] + 53.9459 Phosphate [cytosol]

2. Ec_biomass_iJO1366_core_53p95M
   7e-06 Molybdate [cytosol] + 0.026166 dATP [cytosol] + 0.02106 phosphatidylethanolamine (dihexadec-9enoyl, n-C16:1) [periplasm] + 0.26316 L-Glutamine [cytosol] + 0.000447 Nicotinamide adenine dinucleotide phosphate [cytosol] + 0.215792 L-Serine [cytosol] + 0.26316 L-Glutamate [cytosol] + 0.000223 Riboflavin [cytosol] + 0.000223 2-Octaprenyl-6-hydroxyphenol [cytosol] + 0.013894 two disacharide linked murein units, pentapeptide crosslinked tetrapeptide (A2pm->D-ala) (middle of chain) [periplasm] + 0.343161 L-Lysine [cytosol] + 0.241055 L-Asparagine [cytosol] + 0.000691 Mn2+ [cytosol] + 0.09158 L-Cysteine [cytosol] + 0.000223 Siroheme [cytosol] + 0.000223 5,10-Methylenetetrahydrofolate [cytosol] + 2.5e-05 Co2+ [cytosol] + 2.6e-05 [2Fe-2S] iron-sulfur cluster [cytosol] + 0.137896 L-Tyrosine [cytosol] + 0.144104 UTP [cytosol] + 0.215096 GTP [cytosol] + 0.423162 L-Valine [cytosol] + 0.005205 Chloride [cytosol] + 0.056843 L-Tryptophan [cytosol] + 0.000122 bis-molybdopterin guanine dinucleotide [cytosol] + 0.295792 L-Arginine [cytosol] + 2e-06 Biotin [cytosol] + 0.000709 Cu2+ [cytosol] + 48.6015 H2O [cytosol] + 0.017868 phosphatidylethanolamine (dihexadecanoyl, n-C16:0) [cytosol] + 0.221055 L-Proline [cytosol] + 0.005205 Calcium [cytosol] + 0.133508 CTP [cytosol] + 0.241055 L-Aspartate [cytosol] + 0.094738 L-Histidine [cytosol] + 0.000223 S-Adenosyl-L-methionine [cytosol] + 0.027017 dGTP [cytosol] + 0.253687 L-Threonine [cytosol] + 0.006715 Fe2+ [cytosol] + 0.004338 Sulfate [cytosol] + 0.153686 L-Methionine [cytosol] + 0.195193 potassium [cytosol] + 0.000223 Flavin adenine dinucleotide oxidized [cytosol] + 0.000223 10-Formyltetrahydrofolate [cytosol] + 0.008675 magnesium [cytosol] + 0.185265 L-Phenylalanine [cytosol] + 0.612638 Glycine [cytosol] + 0.513689 L-Alanine [cytosol] + 0.045946 phosphatidylethanolamine (dihexadecanoyl, n-C16:0) [periplasm] + 0.000223 Protoheme [cytosol] + 0.026166 dTTP [cytosol] + 0.013013 Ammonium [cytosol] + 0.000576 Coenzyme A [cytosol] + 0.000223 Pyridoxal 5'-phosphate [cytosol] + 0.027017 dCTP [cytosol] + 5.5e-05 Undecaprenyl diphosphate [cytosol] + 0.019456 KDO(2)-lipid IV(A) [extracellular] + 0.450531 L-Leucine [cytosol] + 0.000323 nickel [cytosol] + 0.054154 phosphatidylethanolamine (dihexadec-9enoyl, n-C16:1) [cytosol] + 54.1248 ATP [cytosol] + 0.007808 Fe3+ [cytosol] + 0.001831 Nicotinamide adenine dinucleotide [cytosol] + 0.00026 [4Fe-4S] iron-sulfur cluster [cytosol] + 0.290529 L-Isoleucine [cytosol] + 0.000223 Thiamine diphosphate [cytosol] + 0.000223 5,6,7,8-Tetrahydrofolate [cytosol] + 0.000341 Zinc [cytosol] => 53.95 ADP [cytosol] + 0.773903 Diphosphate [cytosol] + 53.95 H+ [cytosol] + 53.9457 Phosphate [cytosol]

3. Choline dehydrogenase (CHOLD), EC 1.1.1, 1.1.1.1
   Choline + Nicotinamide adenine dinucleotide => Betaine aldehyde + Nicotinamide adenine dinucleotide - reduced + H+  (cytosol)
   Genes: SSON_1939

4. 2,3-dehydroadipyl-CoA hydratase (DHACOAH), EC 4.2.1.17
   2,3-dehydroadipyl-CoA + H2O => (3S)-3-Hydroxyadipyl-CoA  (cytosol)
   Genes: SSON_4019 or SSON_2397

5. Nucleoside-triphosphatase (UTP) (NTP7), EC 3.1.3.2, 3.6.1.15, 3.6.1.39
   H2O + UTP => UDP + H+ + Phosphate  (cytosol)
   Genes: SSON_0872

6. Glucosyltransferase II (LPS core synthesis) (GLCTR2)
   UDPglucose + galactosyl-glucosyl-inner core oligosaccharide lipid A => glucosyl-galactosyl-glucosyl-inner core oligosaccharide lipid A + UDP + H+  (cytosol)
   Genes: SSON_3778

7. Glucosyltransferase III (LPS core synthesis) (GLCTR3)
   UDPglucose + glucosyl-galactosyl-glucosyl-inner core oligosaccharide lipid A => UDP + H+ + glucosyl-glucosyl-galactosyl-glucosyl-inner core oligosaccharide lipid A  (cytosol)
   Genes: SSON_3781

8. LPS heptose kinase II (LPS core synthesis) (HEPK2)
   ATP + heptosyl-phospho-heptosyl-heptosyl-kdo2-lipidA => ADP + phospho-heptosyl-phospho-heptosyl-heptosyl-kdo2-lipidA + H+  (cytosol)
   Genes: SSON_3780

9. Aldose reductase (acetol) (ALR3)
   Nicotinamide adenine dinucleotide phosphate - reduced + Acetol + H+ => (S)-Propane-1,2-diol + Nicotinamide adenine dinucleotide phosphate  (cytosol)
   Genes: SSON_2072

10. L-sorbosone dehydrogenase (SBDH)
   D-Sorbitol 6-phosphate + Nicotinamide adenine dinucleotide phosphate => Sorbose 1-phosphate + H+ + Nicotinamide adenine dinucleotide phosphate - reduced  (cytosol)
   Genes: SSON_4193

11. Raffinose hydrolyzing enzyme (RAFH), EC 3.2.1.26
   H2O + Raffinose => D-Fructose + Melibiose  (cytosol)
   Genes: SSON_2454

12. FFSDr
   Sucrose 6-phosphate + H2O => D-Glucose 6-phosphate + D-Fructose  (cytosol)
   Genes: SSON_2454

Genes: SSON_1939, SSON_4019, SSON_2397, SSON_0872, SSON_3778, SSON_3780, SSON_2072, SSON_4193, SSON_2454, SSON_3781